RA8 (SystemsBioinformatics/pub-data): L-lysine biosynthesis III
Organism: Pseudomonas putida KT2440
5 reactions and 9 genes.

1. aspartate semialdehyde dehydrogenase;aspartate-semialdehyde dehydrogenase;aspartate-beta-semialdehyde dehydrogenase, EC 1.2.1.11
   L-aspartate-semialdehyde + NADP+ + phosphate <-> L-aspartyl-4-phosphate + NADPH + H+  (system)
   Genes: PP_1989 or PP_1992

2. aspartate kinase;aspartokinase, EC 2.7.2.4
   ATP + L-aspartate <-> ADP + L-aspartyl-4-phosphate  (system)
   Genes: PP_4473

3. diaminopimelate decarboxylase, EC 4.1.1.20
   meso-diaminopimelate + H+ -> CO2 + L-lysine  (system)
   Genes: PP_2077 or PP_5227

4. 4-hydroxy-tetrahydrodipicolinate synthase, EC 4.3.3.7
   L-aspartate-semialdehyde + pyruvate -> (2S,4S)-4-hydroxy-2,3,4,5-tetrahydrodipicolinate + H+ + H2O  (system)
   Genes: PP_1237 or PP_2036 or PP_2639
   Evidence: PMID 20503968

5. 4-hydroxy-tetrahydrodipicolinate reductase, EC 1.17.1.8
   (2S,4S)-4-hydroxy-2,3,4,5-tetrahydrodipicolinate + NADPH + H+ -> (S)-2,3,4,5-tetrahydrodipicolinate + NADP+ + H2O  (system)
   Genes: PP_4725
   Evidence: PMID 4378965